4-aminobutanoate degradation III in Phenylobacterium zucineum
Subsystem of Phenylobacterium-zucineum (paromita98/RECONSTRUCTION-OF-GENOME-SCALE-METABOLIC-MODEL), a genome-scale metabolic model of Phenylobacterium zucineum. It holds 5 reactions and 7 genes.

1. Succinate-semialdehyde:NAD+ oxidoreductase (rxn00508_c0), EC 1.2.1.24
   H2O + NAD + 4-Oxobutanoate => 2 H+ + NADH + Succinate  (cytosol)
   Genes: NC_011144_1_1842052_1843425 or NC_011144_1_2233759_2232326 or NC_011144_1_2827533_2826115 or NC_011144_1_3263137_3261725 or NC_011144_1_3468647_3470119
   KEGG R00713; MetaNetX MNXR104540

2. Succinate-semialdehyde:NADP+ oxidoreductase (rxn00509_c0), EC 1.2.1.79
   H2O + NADP + 4-Oxobutanoate => 2 H+ + NADPH + Succinate  (cytosol)
   Genes: NC_011144_1_1842022_1843398 or NC_011144_1_2233759_2232326 or NC_011144_1_2827533_2826115 or NC_011144_1_3263062_3261716
   KEGG R00714; MetaNetX MNXR104541

3. beta-alanine:2-oxoglutarate aminotransferase (rxn00657_c0), EC 2.6.1.120
   2-Oxoglutarate + beta-Alanine <=> L-Glutamate + 3-Oxopropanoate  (cytosol)
   KEGG R00908; MetaNetX MNXR95862

4. 4-hydroxybutanoate:NADP+ oxidoreductase (rxn38971_c0), EC 1.2.1.16
   H+ + NADPH + 4-Oxobutanoate => NADP + 4-Hydroxybutanoate  (cytosol)
   Genes: NC_011144_1_1842052_1843425

5. 4-Hydroxybutanoate:NAD+ oxidoreductase (rxn38972_c0), EC 1.2.1.16
   H+ + NADH + 4-Oxobutanoate <=> NAD + 4-Hydroxybutanoate  (cytosol)
   Genes: NC_011144_1_1842052_1843425

Genes: NC_011144_1_1842052_1843425, NC_011144_1_2233759_2232326, NC_011144_1_2827533_2826115, NC_011144_1_3263137_3261725, NC_011144_1_3468647_3470119, NC_011144_1_1842022_1843398, NC_011144_1_3263062_3261716